One subsystem of 182082.4 (emmamglass/PATHGENN), a genome-scale metabolic model of Chlamydia pneumoniae TW-183: 4 reactions and 7 genes.
The model file names no subsystems; reactions are grouped by the subsystem or pathway that their identifiers have in BiGG, VMH, KEGG or MetaCyc, so a group may be only a fragment of its pathway.
Gene identifiers with a prefix, such as cpn:CPn0314, appear to be sequence matches in KEGG and can belong to other species.

1. Hydrogen selenide:NADP+ oxidoreductase, EC 1.8.1.-, 1.8.1.9
   3 NADPH + Selenite + 4 H+ <=> 3 H2O + 3 NADP + Selenide  (cytosol)
   Genes: cpn:CPn0314

2. methaneselenol:NADP+ oxidoreductase, EC 1.8.1.9
   Methylselenic acid + 2 NADPH + 3 H+ <=> Methaneselenol + 2 H2O + 2 NADP  (cytosol)
   Genes: cpn:CPn0314

3. ATP:selenate adenylyltransferase, EC 2.7.7.4
   Selenate + ATP <=> PPi + Adenylylselenate  (cytosol)
   Genes: gox:GOX0926 or gao:A2G06_08380 or fer:FNB15_04195 or nio:NITINOP_1277

4. 5-methyltetrahydropteroyltri-L-glutamate:L-selenohomocysteine Se-methyltransferase, EC 2.1.1.13, 2.1.1.14
   Selenohomocysteine + 5-Methyltetrahydropteroyltri-L-glutamate <=> Selenomethionine + Tetrahydropteroyltri-L-glutamate  (cytosol)
   Genes: cpa:CP_0630 or cpt:CpB0465

Subsystem: Selenocompound metabolism